Vitamin B6 metabolism in Roseburia nov ERR171282
Subsystem of AGORA2 Roseburia nov ERR171282, a genome-scale metabolic model of Roseburia nov ERR171282, version 2.01. It holds 7 reactions and 6 genes.

reaction | equation | compartment | EC | gene rule | PMID
Erythrose 4-phosphate dehydrogenase | D-Erythrose 4-phosphate + H2O + NAD+ <-> 4-Phospho-D-erythronate + 2 H+ + NADH | cytosol | 1.2.1.72 | ERR171282.contigs.RAST.CDS.2309 | -
Pyridoxine biosynthesis glutamine amidotransferase | Glyceraldehyde 3-phosphate + L-glutamine + D-ribulose 5-phosphate(2-) -> L-glutamate + 3 H2O + H+ + phosphate + Pyridoxal 5-phosphate | cytosol | 2.4.2.- | ERR171282.contigs.RAST.CDS.2585 or ERR171282.contigs.RAST.CDS.2586 | -
O-Phospho-4-hydroxy-L-threonine:2-oxoglutarate aminotransferase | L-glutamate + 2-Oxo-3-hydroxy-4-phosphobutanoate <-> 2-Oxoglutarate + O-Phospho-4-hydroxy-L-threonine | cytosol | 2.6.1.52 | ERR171282.contigs.RAST.CDS.1759 | -
4-Hydroxy-L-threonine synthase | H2O + O-Phospho-4-hydroxy-L-threonine -> 4-Hydroxy-L-threonine + phosphate | cytosol | 4.2.3.1 | ERR171282.contigs.RAST.CDS.2702 | -
Pyridoxamine Kinase | ATP + Pyridoxamine -> ADP + H+ + Pyridoxamine 5-phosphate | cytosol | 2.7.1.35 | ERR171282.contigs.RAST.CDS.222 | -
Pyridoxal Kinase | ATP + Pyridoxal -> ADP + H+ + Pyridoxal 5-phosphate | cytosol | 2.7.1.35 | ERR171282.contigs.RAST.CDS.222 | -
Pyridoxine Kinase | ATP + Pyridoxine -> ADP + H+ + Pyridoxine 5-phosphate | cytosol | 2.7.1.35 | ERR171282.contigs.RAST.CDS.222 | -

Genes: ERR171282.contigs.RAST.CDS.2702, ERR171282.contigs.RAST.CDS.2309, ERR171282.contigs.RAST.CDS.1759, ERR171282.contigs.RAST.CDS.2585, ERR171282.contigs.RAST.CDS.2586, ERR171282.contigs.RAST.CDS.222